Folate Metabolism in an organism or community that the file does not name
Subsystem of SRR9220383.asm1 (Gibbons-Lab/2021_microbiome_course_data), a genome-scale metabolic model of an organism or community that the file does not name. It holds 13 reactions and 11 genes.
The model file names no subsystems; reactions are grouped by the subsystem or pathway that their identifiers have in BiGG, VMH, KEGG or MetaCyc, so a group may be only a fragment of its pathway.

1. Folate reductase (FOLR2), EC 1.5.1.3
   Folate + NADPH + H+ -> 7,8-Dihydrofolate + NADP+  (cytosol)
   Genes: k141_15_234
   Rhea 31103, 31104; KEGG R02236; MetaNetX MNXR97400

2. Formate-tetrahydrofolate ligase (FTHFLi), EC 6.3.4.3
   ATP + Formate + 5,6,7,8-Tetrahydrofolate -> 10-Formyltetrahydrofolate + ADP + Phosphate  (cytosol)
   Genes: k141_12_311 or k141_15_11
   Rhea 20221, 20222; KEGG R00943; MetaNetX MNXR99672

3. Methenyltetrahydrofolate cyclohydrolase (MTHFC), EC 1.5.1.15, 3.5.4.9
   H2O + 5,10-Methenyltetrahydrofolate <-> 10-Formyltetrahydrofolate + H+  (cytosol)
   Genes: k141_12_311 or k141_15_11
   Rhea 23700, 23701; KEGG R01655; MetaNetX MNXR101748

4. Glycine Cleavage System (GLYCL), EC 1.4.4.2, 1.8.1.4, 2.1.2.10
   Glycine + NAD+ + 5,6,7,8-Tetrahydrofolate -> CO2 + 5,10-Methylenetetrahydrofolate + NADH + Ammonium  (cytosol)
   Genes: k141_4_46 or (k141_10_57 and k141_4_46)
   Rhea 27758, 27759; KEGG R01221; MetaNetX MNXR100330

5. Methylenetetrahydrofolate dehydrogenase (NADP) (MTHFD), EC 1.5.1.5
   5,10-Methylenetetrahydrofolate + NADP+ <-> 5,10-Methenyltetrahydrofolate + NADPH  (cytosol)
   Genes: k141_12_311 or k141_15_11
   Rhea 22812, 22813; KEGG R01220; MetaNetX MNXR101749

6. Methenyltetrahydrofolate cyclohydrolase (MTHFC_1), EC 1.5.1.15, 3.5.4.9
   H2O + 5,10-Methenyltetrahydrofolate -> 10-Formyltetrahydrofolate + H+  (cytosol)
   Genes: k141_12_311
   Rhea 23700, 23701; KEGG R01655; MetaNetX MNXR101748

7. Tetrahydrofolate aminomethyltransferase (THFAT), EC 2.1.2.10
   H2O + 5,10-Methenyltetrahydrofolate -> 5-Formyltetrahydrofolate + H+  (cytosol)
   Genes: k141_10_5
   Rhea 34767, 34768; KEGG R02300; MetaNetX MNXR99614

8. 5 formethyltetrahydrofolate cyclo ligase (FTHFCL), EC 6.3.3.2
   5-Formyltetrahydrofolate + ATP -> ADP + 5,10-Methenyltetrahydrofolate + Phosphate  (cytosol)
   Genes: k141_15_130
   Rhea 10488, 10489; KEGG R02301; MetaNetX MNXR99668

9. Methylenetetrahydrofolate dehydrogenase  NAD (MTHFD2i), EC 1.5.1.15
   5,10-Methylenetetrahydrofolate + NAD+ -> 5,10-Methenyltetrahydrofolate + NADH  (cytosol)
   Genes: k141_12_311
   Rhea 22892, 22893; KEGG R01218; MetaNetX MNXR101750

10. 5,10-methylenetetrahydrofolate reductase (NADH) (MTHFR2), EC 1.5.1.20
   2 H+ + 5,10-Methylenetetrahydrofolate + NADH -> 5-Methyltetrahydrofolate + NAD+  (cytosol)
   Genes: k141_12_205
   Rhea 19821, 19822; KEGG R07168; MetaNetX MNXR101751

11. 5 10 methylenetetrahydrofolatereductase  NADPH (MTHFR3), EC 1.5.1.20
   2 H+ + 5,10-Methylenetetrahydrofolate + NADPH -> 5-Methyltetrahydrofolate + NADP+  (cytosol)
   Genes: k141_12_205
   Rhea 19817, 19818; KEGG R01224; MetaNetX MNXR101752

12. 2-amino-4-hydroxy-6-hydroxymethyldihydropteridine diphosphokinase (HPPK)
   2 Amino 4 hydroxy 6 hydroxymethyl 7 8 dihydropteridine + ATP -> 2 Amino 4 hydroxy 6 hydroxymethyl 7 8 dihydropteridine diphosphate + AMP + H+  (cytosol)
   Genes: k141_15_255 or k141_15_256 or k141_15_257
   MetaNetX MNXR138523

13. Dihydropteroate synthase (FOLD3), EC 2.5.1.15
   2 Amino 4 hydroxy 6 hydroxymethyl 7 8 dihydropteridine diphosphate + 4-Aminobenzoate -> Dihydropteroate + Diphosphate  (cytosol)
   Genes: k141_15_256
   MetaNetX MNXR143108